Carnobacterium_maltaromaticum_S44_bc39_testmultiplegenomes (TheMEMOLab/SalmonMicrobialGenomeAtlas_SMGA): Fatty acid biosynthesis
Organism: Carnobacterium maltaromaticum
37 reactions and 19 genes.
The model file names no subsystems; reactions are grouped by the subsystem or pathway that their identifiers have in BiGG, VMH, KEGG or MetaCyc, so a group may be only a fragment of its pathway.

1. Acetyl CoA carbon dioxide ligase ADP forming, EC 6.4.1.2
   ATP + Bicarbonate + Acetyl-CoA → ADP + Phosphate + H+ + Malonyl CoA  (cytosol)
   Genes: Carnobacterium_maltaromaticum_S44_bc39__testmultiplegenomes.RAST.CDS.2360 or (Carnobacterium_maltaromaticum_S44_bc39__testmultiplegenomes.RAST.CDS.2362 or Carnobacterium_maltaromaticum_S44_bc39__testmultiplegenomes.RAST.CDS.2361)

2. Malonyl CoA acyl carrier protein S malonyltransferase, EC 2.3.1.39, 2.3.1.85, 2.3.1.86
   H+ + Malonyl CoA + ACP ⇌ CoA + Malonyl-[acyl-carrier protein]  (cytosol)
   Genes: (Carnobacterium_maltaromaticum_S44_bc39__testmultiplegenomes.RAST.CDS.2374 or Carnobacterium_maltaromaticum_S44_bc39__testmultiplegenomes.RAST.CDS.1745) or (Carnobacterium_maltaromaticum_S44_bc39__testmultiplegenomes.RAST.CDS.2371 or Carnobacterium_maltaromaticum_S44_bc39__testmultiplegenomes.RAST.CDS.2372 or Carnobacterium_maltaromaticum_S44_bc39__testmultiplegenomes.RAST.CDS.2370)

3. Octanoyl acyl carrier protein malonyl acyl carrier protein C acyltransferase decarboxylating, EC 2.3.1.179, 2.3.1.180, 2.3.1.41
   Octanoyl-ACP (n-C8:0ACP) + Malonyl-[acyl-carrier protein] → CO2 + 3 Oxodecanoyl acyl carrier protein + ACP  (cytosol)
   Genes: Carnobacterium_maltaromaticum_S44_bc39__testmultiplegenomes.RAST.CDS.2367 or Carnobacterium_maltaromaticum_S44_bc39__testmultiplegenomes.RAST.CDS.2366

4. 3R 3 Hydroxydecanoyl acyl carrier protein NADP plus oxidoreductase, EC 1.1.1.100, 2.3.1.85, 2.3.1.86
   NADP+ + 3R 3 Hydroxydecanoyl acyl carrier protein ⇌ H+ + NADPH + 3 Oxodecanoyl acyl carrier protein  (cytosol)
   Genes: Carnobacterium_maltaromaticum_S44_bc39__testmultiplegenomes.RAST.CDS.2368 or Carnobacterium_maltaromaticum_S44_bc39__testmultiplegenomes.RAST.CDS.2369

5. acetyl CoA acyl carrier protein S acetyltransferase, EC 2.3.1.179, 2.3.1.180, 2.3.1.38
   Acetyl-CoA + ACP ⇌ CoA + Acetyl-ACP  (cytosol)
   Genes: Carnobacterium_maltaromaticum_S44_bc39__testmultiplegenomes.RAST.CDS.2374 or Carnobacterium_maltaromaticum_S44_bc39__testmultiplegenomes.RAST.CDS.1745

6. Acyl acyl carrier protein malonyl acyl carrier protein C acyltransferase decarboxylating, EC 2.3.1.179, 2.3.1.180, 2.3.1.41
   Malonyl-[acyl-carrier protein] + Acetyl-ACP → CO2 + Acetoacetyl-ACP + ACP  (cytosol)
   Genes: Carnobacterium_maltaromaticum_S44_bc39__testmultiplegenomes.RAST.CDS.2367 or Carnobacterium_maltaromaticum_S44_bc39__testmultiplegenomes.RAST.CDS.2366

7. Acyl carrier protein acetyltransferase
   H+ + CoA + Palmitoyl-ACP (n-C16:0ACP) ⇌ Palmitoyl-CoA (n-C16:0CoA) + ACP  (cytosol)
   Genes: Carnobacterium_maltaromaticum_S44_bc39__testmultiplegenomes.RAST.CDS.2370 or Carnobacterium_maltaromaticum_S44_bc39__testmultiplegenomes.RAST.CDS.2372 or Carnobacterium_maltaromaticum_S44_bc39__testmultiplegenomes.RAST.CDS.2371

8. 3R 3 Hydroxybutanoyl acyl carrier protein NADP plus oxidoreductase, EC 1.1.1.100, 2.3.1.85, 2.3.1.86
   NADP+ + 3R 3 Hydroxybutanoyl acyl carrier protein ⇌ NADPH + Acetoacetyl-ACP  (cytosol)
   Genes: Carnobacterium_maltaromaticum_S44_bc39__testmultiplegenomes.RAST.CDS.2368 or Carnobacterium_maltaromaticum_S44_bc39__testmultiplegenomes.RAST.CDS.2369

9. Tetradecanoyl acyl carrier protein malonyl acyl carrier protein C acyltransferase decarboxylating, EC 2.3.1.179, 2.3.1.180, 2.3.1.41
   Myristoyl-ACP (n-C14:0ACP) + Malonyl-[acyl-carrier protein] → CO2 + 3 Oxohexadecanoyl acp + ACP  (cytosol)
   Genes: Carnobacterium_maltaromaticum_S44_bc39__testmultiplegenomes.RAST.CDS.2367 or Carnobacterium_maltaromaticum_S44_bc39__testmultiplegenomes.RAST.CDS.2366

10. 3R 3 Hydroxypalmitoyl acyl carrier protein NADP plus oxidoreductase, EC 1.1.1.100, 2.3.1.85, 2.3.1.86
   NADP+ + 3R 3 Hydroxypalmitoyl acyl carrier protein ⇌ NADPH + 3 Oxohexadecanoyl acp  (cytosol)
   Genes: Carnobacterium_maltaromaticum_S44_bc39__testmultiplegenomes.RAST.CDS.2368 or Carnobacterium_maltaromaticum_S44_bc39__testmultiplegenomes.RAST.CDS.2369

11. dodecanoyl acyl carrier protein malonyl acyl carrier protein C acyltransferase decarboxylating, EC 2.3.1.179, 2.3.1.180, 2.3.1.41
   Dodecanoyl-ACP (n-C12:0ACP) + Malonyl-[acyl-carrier protein] → CO2 + 3 Oxotetradecanoyl acyl carrier protein + ACP  (cytosol)
   Genes: Carnobacterium_maltaromaticum_S44_bc39__testmultiplegenomes.RAST.CDS.2366 or Carnobacterium_maltaromaticum_S44_bc39__testmultiplegenomes.RAST.CDS.2367

12. 3R 3 Hydroxytetradecanoyl acyl carrier protein NADP plus oxidoreductase, EC 1.1.1.100, 2.3.1.85, 2.3.1.86
   NADP+ + (R)-3-Hydroxytetradecanoyl-[acyl-carrier protein] ⇌ NADPH + 3 Oxotetradecanoyl acyl carrier protein  (cytosol)
   Genes: Carnobacterium_maltaromaticum_S44_bc39__testmultiplegenomes.RAST.CDS.2369 or Carnobacterium_maltaromaticum_S44_bc39__testmultiplegenomes.RAST.CDS.2368

13. butyryl acyl carrier protein malonyl acyl carrier protein C acyltransferase decarboxylating, EC 2.3.1.179, 2.3.1.180, 2.3.1.41
   Butyryl-ACP (n-C4:0ACP) + Malonyl-[acyl-carrier protein] → CO2 + 3 Oxohexanoyl acyl carrier protein + ACP  (cytosol)
   Genes: Carnobacterium_maltaromaticum_S44_bc39__testmultiplegenomes.RAST.CDS.2366 or Carnobacterium_maltaromaticum_S44_bc39__testmultiplegenomes.RAST.CDS.2367

14. 3R 3 Hydroxyhexanoyl acyl carrier protein NADP plus oxidoreductase, EC 1.1.1.100, 2.3.1.85, 2.3.1.86
   NADP+ + 3 Hydroxyhexanoyl acp ⇌ NADPH + 3 Oxohexanoyl acyl carrier protein  (cytosol)
   Genes: Carnobacterium_maltaromaticum_S44_bc39__testmultiplegenomes.RAST.CDS.2368 or Carnobacterium_maltaromaticum_S44_bc39__testmultiplegenomes.RAST.CDS.2369

15. Decanoyl acyl carrier protein malonyl acyl carrier protein C acyltransferase decarboxylating, EC 2.3.1.179, 2.3.1.180, 2.3.1.41
   Decanoyl-ACP (n-C10:0ACP) + Malonyl-[acyl-carrier protein] → CO2 + 3 Oxododecanoyl acyl carrier protein + ACP  (cytosol)
   Genes: Carnobacterium_maltaromaticum_S44_bc39__testmultiplegenomes.RAST.CDS.2367 or Carnobacterium_maltaromaticum_S44_bc39__testmultiplegenomes.RAST.CDS.2366

16. 3R 3 Hydroxydodecanoyl acyl carrier protein NADP plus oxidoreductase, EC 1.1.1.100, 2.3.1.85, 2.3.1.86
   NADP+ + 3 Hydroxydodecanoyl acyl carrier protein ⇌ NADPH + 3 Oxododecanoyl acyl carrier protein  (cytosol)
   Genes: Carnobacterium_maltaromaticum_S44_bc39__testmultiplegenomes.RAST.CDS.2368 or Carnobacterium_maltaromaticum_S44_bc39__testmultiplegenomes.RAST.CDS.2369

17. hexanoyl acyl carrier protein malonyl acyl carrier protein C acyltransferase decarboxylating, EC 2.3.1.179, 2.3.1.180, 2.3.1.41
   H+ + Hexanoyl-ACP (n-C6:0ACP) + Malonyl-[acyl-carrier protein] → CO2 + 3 Oxooctanoyl acyl carrier protein + ACP  (cytosol)
   Genes: Carnobacterium_maltaromaticum_S44_bc39__testmultiplegenomes.RAST.CDS.2366 or Carnobacterium_maltaromaticum_S44_bc39__testmultiplegenomes.RAST.CDS.2367

18. 3R 3 Hydroxyoctanoyl acyl carrier protein NADP plus oxidoreductase, EC 1.1.1.100, 2.3.1.85, 2.3.1.86
   NADP+ + 3 Hydroxyoctanoyl acyl carrier protein ⇌ H+ + NADPH + 3 Oxooctanoyl acyl carrier protein  (cytosol)
   Genes: Carnobacterium_maltaromaticum_S44_bc39__testmultiplegenomes.RAST.CDS.2369 or Carnobacterium_maltaromaticum_S44_bc39__testmultiplegenomes.RAST.CDS.2368

19. FabH, EC 2.3.1.180
   Acetyl-CoA + Malonyl-[acyl-carrier protein] → CO2 + CoA + Acetoacetyl-ACP  (cytosol)
   Genes: Carnobacterium_maltaromaticum_S44_bc39__testmultiplegenomes.RAST.CDS.2375

20. Tetradecanoyl acyl carrier protein malonyl CoA C acyltransferasedecarboxylating oxoacyl and enoyl reducing, EC 1.3.1.9, 2.3.1.86
   2 H+ + NADH + Trans-Tetradec-2-enoyl-[acyl-carrier protein] → NAD+ + Myristoyl-ACP (n-C14:0ACP)  (cytosol)
   Genes: Carnobacterium_maltaromaticum_S44_bc39__testmultiplegenomes.RAST.CDS.2781 or (Carnobacterium_maltaromaticum_S44_bc39__testmultiplegenomes.RAST.CDS.1047 or Carnobacterium_maltaromaticum_S44_bc39__testmultiplegenomes.RAST.CDS.2373)

21. 3R 3 Hydroxybutanoyl acyl carrier protein hydro lyase, EC 4.2.1.58
   3R 3 Hydroxybutanoyl acyl carrier protein ⇌ H2O + But-2-enoyl-[acyl-carrier protein]  (cytosol)
   Genes: Carnobacterium_maltaromaticum_S44_bc39__testmultiplegenomes.RAST.CDS.2364

22. Butyryl acyl carrier protein malonyl CoA C acyltransferasedecarboxylating oxoacyl and enoyl reducing, EC 1.3.1.9, 2.3.1.86
   2 H+ + NADH + But-2-enoyl-[acyl-carrier protein] → NAD+ + Butyryl-ACP (n-C4:0ACP)  (cytosol)
   Genes: Carnobacterium_maltaromaticum_S44_bc39__testmultiplegenomes.RAST.CDS.2781 or (Carnobacterium_maltaromaticum_S44_bc39__testmultiplegenomes.RAST.CDS.1047 or Carnobacterium_maltaromaticum_S44_bc39__testmultiplegenomes.RAST.CDS.2373)

23. 3R 3 Hydroxybutanoyl acyl carrier protein hydro lyase, EC 2.3.1.85, 2.3.1.86, 4.2.1.58
   3 Hydroxyhexanoyl acp ⇌ H2O + Trans Hex 2 enoyl acp  (cytosol)
   Genes: Carnobacterium_maltaromaticum_S44_bc39__testmultiplegenomes.RAST.CDS.2364

24. Hexanoyl acyl carrier protein malonyl CoA C acyltransferasedecarboxylating oxoacyl and enoyl reducing, EC 1.3.1.9, 2.3.1.86
   H+ + NADH + Trans Hex 2 enoyl acp → NAD+ + Hexanoyl-ACP (n-C6:0ACP)  (cytosol)
   Genes: Carnobacterium_maltaromaticum_S44_bc39__testmultiplegenomes.RAST.CDS.2781 or (Carnobacterium_maltaromaticum_S44_bc39__testmultiplegenomes.RAST.CDS.2373 or Carnobacterium_maltaromaticum_S44_bc39__testmultiplegenomes.RAST.CDS.1047)

25. 3R 3 Hydroxybutanoyl acyl carrier protein hydro lyase, EC 2.3.1.85, 2.3.1.86, 4.2.1.58
   3 Hydroxydodecanoyl acyl carrier protein ⇌ H2O + Trans Dodec 2 enoyl acyl carrier protein  (cytosol)
   Genes: Carnobacterium_maltaromaticum_S44_bc39__testmultiplegenomes.RAST.CDS.2364

26. Dodecanoyl acyl carrier protein malonyl CoA C acyltransferasedecarboxylating oxoacyl and enoyl reducing, EC 1.3.1.9, 2.3.1.86
   2 H+ + NADH + Trans Dodec 2 enoyl acyl carrier protein → NAD+ + Dodecanoyl-ACP (n-C12:0ACP)  (cytosol)
   Genes: Carnobacterium_maltaromaticum_S44_bc39__testmultiplegenomes.RAST.CDS.2781 or (Carnobacterium_maltaromaticum_S44_bc39__testmultiplegenomes.RAST.CDS.1047 or Carnobacterium_maltaromaticum_S44_bc39__testmultiplegenomes.RAST.CDS.2373)

27. Dodecanoyl acyl carrier protein hydrolase, EC 3.1.2.14, 3.1.2.21
   H2O + Dodecanoyl-ACP (n-C12:0ACP) → H+ + ACP + Dodecanoate (n-C12:0)  (cytosol)
   Genes: Carnobacterium_maltaromaticum_S44_bc39__testmultiplegenomes.RAST.CDS.615

28. 3R 3 Hydroxypalmitoyl acyl carrier protein hydro lyase, EC 2.3.1.85, 2.3.1.86, 4.2.1.61
   3R 3 Hydroxypalmitoyl acyl carrier protein ⇌ H2O + Trans-Hexadec-2-enoyl-[acyl-carrier protein]  (cytosol)
   Genes: Carnobacterium_maltaromaticum_S44_bc39__testmultiplegenomes.RAST.CDS.2364

29. Hexadecanoyl acyl carrier protein malonyl CoA C acyltransferasedecarboxylating oxoacyl and enoyl reducing, EC 1.3.1.9, 2.3.1.86
   H+ + NADH + Trans-Hexadec-2-enoyl-[acyl-carrier protein] → NAD+ + Palmitoyl-ACP (n-C16:0ACP)  (cytosol)
   Genes: Carnobacterium_maltaromaticum_S44_bc39__testmultiplegenomes.RAST.CDS.2781 or (Carnobacterium_maltaromaticum_S44_bc39__testmultiplegenomes.RAST.CDS.2373 or Carnobacterium_maltaromaticum_S44_bc39__testmultiplegenomes.RAST.CDS.1047)

30. Oleoyl acyl carrier protein hydrolase, EC 2.3.1.85, 3.1.2.14
   H2O + Palmitoyl-ACP (n-C16:0ACP) → Hexadecanoate (n-C16:0) + ACP  (cytosol)
   Genes: Carnobacterium_maltaromaticum_S44_bc39__testmultiplegenomes.RAST.CDS.615

31. Palmitate CoA ligase AMP forming, EC 6.2.1.3
   ATP + CoA + Hexadecanoate (n-C16:0) → H+ + Diphosphate + AMP + Palmitoyl-CoA (n-C16:0CoA)  (cytosol)
   Genes: Carnobacterium_maltaromaticum_S44_bc39__testmultiplegenomes.RAST.CDS.212

32. 3R 3 Hydroxybutanoyl acyl carrier protein hydro lyase, EC 2.3.1.85, 2.3.1.86, 4.2.1.58
   3R 3 Hydroxydecanoyl acyl carrier protein → H2O + H+ + Trans Dec 2 enoyl acyl carrier protein  (cytosol)
   Genes: unknown gene

33. Decanoyl acyl carrier protein malonyl CoA C acyltransferasedecarboxylating oxoacyl and enoyl reducing, EC 1.3.1.9, 2.3.1.86
   2 H+ + NADH + Trans Dec 2 enoyl acyl carrier protein → NAD+ + Decanoyl-ACP (n-C10:0ACP)  (cytosol)
   Genes: Carnobacterium_maltaromaticum_S44_bc39__testmultiplegenomes.RAST.CDS.2781 or (Carnobacterium_maltaromaticum_S44_bc39__testmultiplegenomes.RAST.CDS.2373 or Carnobacterium_maltaromaticum_S44_bc39__testmultiplegenomes.RAST.CDS.1047)

34. R08158, EC 3.1.2.-, 3.1.2.14
   H2O + Decanoyl-ACP (n-C10:0ACP) → H+ + ACP + Decanoate (n-C10:0)  (cytosol)
   Genes: Carnobacterium_maltaromaticum_S44_bc39__testmultiplegenomes.RAST.CDS.615

35. 3R 3 Hydroxybutanoyl acyl carrier protein hydro lyase, EC 2.3.1.85, 2.3.1.86, 4.2.1.58
   3 Hydroxyoctanoyl acyl carrier protein ⇌ H2O + Trans Oct 2 enoyl acp  (cytosol)
   Genes: Carnobacterium_maltaromaticum_S44_bc39__testmultiplegenomes.RAST.CDS.2364

36. Octanoyl acyl carrier protein malonyl CoA C acyltransferasedecarboxylating oxoacyl and enoyl reducing, EC 1.3.1.9, 2.3.1.86
   H+ + NADH + Trans Oct 2 enoyl acp → NAD+ + Octanoyl-ACP (n-C8:0ACP)  (cytosol)
   Genes: Carnobacterium_maltaromaticum_S44_bc39__testmultiplegenomes.RAST.CDS.2781 or (Carnobacterium_maltaromaticum_S44_bc39__testmultiplegenomes.RAST.CDS.1047 or Carnobacterium_maltaromaticum_S44_bc39__testmultiplegenomes.RAST.CDS.2373)

37. R08157, EC 3.1.2.-, 3.1.2.14
   H2O + Octanoyl-ACP (n-C8:0ACP) → H+ + ACP + Octanoate (n-C8:0)  (cytosol)
   Genes: Carnobacterium_maltaromaticum_S44_bc39__testmultiplegenomes.RAST.CDS.615